Pathway: Two-component system - Paenibacillus sp. FSL R5-0345
KEGG pathway paef02020
Organism: Paenibacillus sp. FSL R5-0345 (Prokaryotes > Bacteria > Bacilli > Paenibacillus)
Derived from the reference map by orthology, which does not show that the pathway is active here.
Class: Environmental Information Processing > Signal transduction

Interactions and regulation (reference wiring, genes placed by orthology):
  Orthophosphate is linked to R50345_28970 [phoR]/R50345_09680 [phoR] (relation type not given).
  R50345_28970 [phoR]/R50345_09680 [phoR] activates R50345_13450 [phoB1]/R50345_23860 [phoB1]/R50345_09685 [phoB1] by phosphorylation.
  R50345_13450 [phoB1]/R50345_23860 [phoB1]/R50345_09685 [phoB1] induces expression of R50345_19925 [ALP].
  Nitrate/Nitrite is linked to R50345_11855 [narQ] (relation type not given).
  R50345_20105 [regX3] induces expression of R50345_19925 [ALP] and R50345_16450 [pstS]/R50345_24520 [pstS].
  R50345_20210 [cpxR] induces expression of R50345_08595 [degP]/R50345_30610 [degP].
  R50345_01185 [cssR] induces expression of R50345_08595 [degP]/R50345_30610 [degP].
  R50345_27075 [comP] activates R50345_21265 [comA]/R50345_27070 [comA] by phosphorylation.
  R50345_28645 [degS] activates R50345_28640 [degU] by phosphorylation.
  Potassium cation activates R50345_13320 [kdpD]/R50345_02640 [kdpD].
  Bacitracin/Ramoplanin A2/Vancomycin is linked to R50345_08580 [liaS]/R50345_04515 [liaS]/R50345_26265 [liaS] (relation type not given).
  R50345_08580 [liaS]/R50345_04515 [liaS]/R50345_26265 [liaS] activates R50345_08585 [liaR]/R50345_26260 [liaR] by phosphorylation.
  R50345_08585 [liaR]/R50345_26260 [liaR] induces expression of R50345_08580 [liaS]/R50345_04515 [liaS]/R50345_26265 [liaS] and R50345_08585 [liaR]/R50345_26260 [liaR].
  R50345_12905 [desK]/R50345_01860 [desK] activates R50345_12910 [desR]/R50345_01865 [desR] by phosphorylation.
  R50345_12910 [desR]/R50345_01865 [desR] induces expression of R50345_12900 [FAD6].
  Oxygen is linked to R50345_20970 [resE] (relation type not given).
  R50345_20970 [resE] activates R50345_14390 [resD]/R50345_20975 [resD] by phosphorylation.
  R50345_30635 [vicK] activates R50345_26300 [vicR] group (R50345_26300 [vicR], R50345_09080 [vicR], R50345_19380 [vicR], R50345_30640 [vicR]) by phosphorylation.
  Bacitracin is linked to R50345_01955 [bceS] (relation type not given).
  R50345_01955 [bceS] activates R50345_01960 [bceR] by phosphorylation.
  R50345_01960 [bceR] induces expression of R50345_01950 [bceA]/R50345_19400 [bceA] and R50345_01945 [bceB]/R50345_19395 [bceB].
  R50345_21950 [yxdK] activates R50345_21955 [yxdJ] by phosphorylation.
  R50345_21955 [yxdJ] induces expression of R50345_21945 [yxdL] and R50345_21940 [yxdM].
  The complex of R50345_29595 [cheA]/R50345_18735 [cheA] + R50345_06440 [mcp] group (R50345_06440 [mcp], R50345_20945 [mcp], R50345_21260 [mcp], R50345_08050 [mcp], R50345_17940 [mcp], R50345_09160 [mcp], R50345_04350 [mcp], R50345_10210 [mcp], R50345_29070 [mcp], R50345_29190 [mcp], R50345_10450 [mcp], R50345_05545 [mcp]) + R50345_18730 [cheW] activates R50345_18785 [cheY] and R50345_21255 [cheB]/R50345_18740 [cheB] by phosphorylation.
  R50345_21255 [cheB]/R50345_18740 [cheB] inhibits R50345_06440 [mcp] group by demethylation.
  R50345_20760 [cheR]/R50345_26675 [cheR] activates R50345_06440 [mcp] group by methylation.
  R50345_09330 [vanSB] activates R50345_21070 [vanRC]/R50345_29870 [vanRC] by phosphorylation.
  R50345_21070 [vanRC]/R50345_29870 [vanRC] induces expression of R50345_13940 [vanX], R50345_29040 [vanY]/R50345_29865 [vanY] and R50345_16505 [vanW].
  R50345_04480 [kinB] group (R50345_04480 [kinB], R50345_04485 [kinB], R50345_11785 [kinB], R50345_15075 [kinB], R50345_19680 [kinB]) activates R50345_00625 [spo0F] by phosphorylation.
  R50345_00625 [spo0F] activates R50345_24205 [spo0B] by phosphorylation.
  R50345_24205 [spo0B] activates R50345_21495 [spo0A] by phosphorylation.
  R50345_19595 [kinA] activates R50345_00625 [spo0F] by phosphorylation.
  R50345_01715 [kinE]/R50345_00520 [kinE] activates R50345_00625 [spo0F] and R50345_21495 [spo0A] by phosphorylation.
  R50345_11505 [yesM] group (R50345_11505 [yesM], R50345_30235 [yesM], R50345_21760 [yesM], R50345_07850 [yesM], R50345_12885 [yesM], R50345_08055 [yesM], R50345_14105 [yesM], R50345_23610 [yesM], R50345_15045 [yesM], R50345_25025 [yesM], R50345_11205 [yesM], R50345_16465 [yesM], R50345_21155 [yesM], R50345_26095 [yesM], R50345_04070 [yesM], R50345_19245 [yesM], R50345_15770 [yesM], R50345_20260 [yesM], R50345_09755 [yesM], R50345_09810 [yesM], R50345_09925 [yesM], R50345_11310 [yesM], R50345_16305 [yesM], R50345_07215 [yesM], R50345_07275 [yesM], R50345_21725 [yesM], R50345_21815 [yesM], R50345_15125 [yesM], R50345_30045 [yesM], R50345_13135 [yesM], R50345_17970 [yesM], R50345_08270 [yesM], R50345_24980 [yesM], R50345_24660 [yesM], R50345_24750 [yesM], R50345_24890 [yesM], R50345_06810 [yesM], R50345_17660 [yesM], R50345_22290 [yesM], R50345_22365 [yesM], R50345_22410 [yesM], R50345_22535 [yesM], R50345_27240 [yesM], R50345_02270 [yesM], R50345_07470 [yesM], R50345_12675 [yesM], R50345_26780 [yesM], R50345_04180 [yesM]) activates R50345_30050 [yesN] group (R50345_30050 [yesN], R50345_02140 [yesN], R50345_21755 [yesN], R50345_21810 [yesN], R50345_27235 [yesN], R50345_02275 [yesN], R50345_08095 [yesN], R50345_03365 [yesN], R50345_08935 [yesN], R50345_08975 [yesN], R50345_23605 [yesN], R50345_11200 [yesN], R50345_16470 [yesN], R50345_21150 [yesN], R50345_26090 [yesN], R50345_26100 [yesN], R50345_30230 [yesN], R50345_04065 [yesN], R50345_19250 [yesN], R50345_15775 [yesN], R50345_09820 [yesN], R50345_09920 [yesN], R50345_11315 [yesN], R50345_11500 [yesN], R50345_16300 [yesN], R50345_07220 [yesN], R50345_07280 [yesN], R50345_21730 [yesN], R50345_15040 [yesN], R50345_15120 [yesN], R50345_13140 [yesN], R50345_17975 [yesN], R50345_20420 [yesN], R50345_24985 [yesN], R50345_25020 [yesN], R50345_07855 [yesN], R50345_12895 [yesN], R50345_24655 [yesN], R50345_24745 [yesN], R50345_24885 [yesN], R50345_06815 [yesN], R50345_17655 [yesN], R50345_22265 [yesN], R50345_22285 [yesN], R50345_22370 [yesN], R50345_14100 [yesN], R50345_07475 [yesN], R50345_12680 [yesN], R50345_26775 [yesN], R50345_04175 [yesN], R50345_09760 [yesN]) by phosphorylation.
  R50345_28610 [flgM] inhibits R50345_18710 [fliA].

Genes:
  R50345_28970: membrane protein [K07636; EC 2.7.13.3]
  R50345_09680: histidine kinase [K07636; EC 2.7.13.3]
  R50345_13450: response regulator [K07658]
  R50345_23860: XRE family transcriptional regulator [K07658]
  R50345_09685: chemotaxis protein CheY [K07658]
  R50345_19925: alkaline phosphatase [K01077; EC 3.1.3.1]
  R50345_20105: transcriptional regulator [K07776]
  R50345_16450: phosphate-binding protein [K02040]
  R50345_24520: phosphate ABC transporter substrate-binding protein [K02040]
  R50345_20210: histidine kinase [K07662]
  R50345_01185: transcriptional regulator [K07770]
  R50345_08595: serine protease [K04771; EC 3.4.21.107]
  R50345_30610: serine protease [K04771; EC 3.4.21.107]
  R50345_28575: hypothetical protein [K02406]
  R50345_18710: RNA polymerase sigma factor SigD [K02405]
  R50345_00535: flagellar motor protein MotA [K02556]
  R50345_28285: flagellar motor protein MotA [K02556]
  R50345_13320: hypothetical protein [K07646; EC 2.7.13.3]
  R50345_02640: histidine kinase [K07646; EC 2.7.13.3]
  R50345_02625: potassium ABC transporter ATPase [K01546]
  R50345_02630: potassium-transporting ATPase subunit B [K01547; EC 7.2.2.6]
  R50345_02635: potassium-transporting ATPase subunit C [K01548]
  R50345_20970: histidine kinase [K07651; EC 2.7.13.3]
  R50345_14390: transcriptional regulator [K07775]
  R50345_20975: transcriptional regulator [K07775]
  R50345_30635: histidine kinase [K07652; EC 2.7.13.3]
  R50345_26300: transcriptional regulator [K07668]
  R50345_09080: PhoP family transcriptional regulator [K07668]
  R50345_19380: transcriptional regulator [K07668]
  R50345_30640: PhoP family transcriptional regulator [K07668]
  R50345_08600: transcriptional regulator [K07669]
  R50345_00010: chromosomal replication initiation protein [K02313]
  R50345_01955: histidine kinase [K11629; EC 2.7.13.3]
  R50345_01960: PhoB family transcriptional regulator [K11630]
  R50345_01950: bacitracin ABC transporter ATP-binding protein [K11631]
  R50345_19400: bacitracin ABC transporter ATP-binding protein [K11631]
  R50345_01945: bacitracin ABC transporter permease [K11632]
  R50345_19395: ABC transporter permease [K11632]
  R50345_29360: lysyl transferase [K14205; EC 2.3.2.3]
  R50345_21950: membrane protein [K11633; EC 2.7.13.3]
  R50345_21955: PhoB family transcriptional regulator [K11634]
  R50345_21945: bacitracin ABC transporter ATP-binding protein [K11635]
  R50345_21940: hypothetical protein [K11636]
  R50345_09330: histidine kinase [K18345; EC 2.7.13.3]
  R50345_21070: DeoR faimly transcriptional regulator [K18349]
  R50345_29870: DeoR faimly transcriptional regulator [K18349]
  R50345_13940: peptidase M15 [K08641; EC 3.4.13.22]
  R50345_29040: peptidase M15 [K07260; EC 3.4.17.14]
  R50345_29865: hypothetical protein [K07260; EC 3.4.17.14]
  R50345_16505: vancomycin resistance protein [K18346]
  R50345_19595: histidine kinase [K02491; EC 2.7.13.3]
  R50345_04480: hypothetical protein [K07697; EC 2.7.13.3]
  R50345_04485: histidine kinase [K07697; EC 2.7.13.3]
  R50345_11785: sporulation kinase [K07697; EC 2.7.13.3]
  R50345_15075: histidine kinase [K07697; EC 2.7.13.3]
  R50345_19680: hypothetical protein [K07697; EC 2.7.13.3]
  R50345_01715: histidine kinase [K13533; EC 2.7.13.3]
  R50345_00520: histidine kinase [K13533; EC 2.7.13.3]
  R50345_00625: CheY-like receiver [K02490]
  R50345_24205: hypothetical protein [K06375; EC 2.7.-.-]
  R50345_21495: chemotaxis protein CheY [K07699]
  R50345_11780: malate dehydrogenase [K00027; EC 1.1.1.38]
  R50345_21425: hypothetical protein [K07813]
  R50345_11855: histidine kinase [K07674; EC 2.7.13.3]
  R50345_28580: carbon storage regulator CsrA [K03563]
  R50345_27075: hypothetical protein [K07680; EC 2.7.13.3]
  R50345_21265: LuxR family transcriptional regulator [K07691]
  R50345_27070: LuxR family transcriptional regulator [K07691]
  R50345_28645: histidine kinase [K07777; EC 2.7.13.3]
  R50345_28640: chemotaxis protein CheY [K07692]
  R50345_12905: histidine kinase [K07778; EC 2.7.13.3]
  R50345_01860: histidine kinase [K07778; EC 2.7.13.3]
  R50345_12910: transcriptional regulatory protein DesR [K07693]
  R50345_01865: hypothetical protein [K07693]
  R50345_12900: fatty acid desaturase [K10255; EC 1.14.19.23, 1.14.19.45]
  R50345_08580: histidine kinase [K11617; EC 2.7.13.3]
  R50345_04515: histidine kinase [K11617; EC 2.7.13.3]
  R50345_26265: histidine kinase [K11617; EC 2.7.13.3]
  R50345_08585: LuxR family transcriptional regulator [K11618]
  R50345_26260: LuxR family transcriptional regulator [K11618]
  R50345_08575: hypothetical protein [K11622]
  R50345_26270: membrane protein [K11622]
  R50345_08430: type II secretion system protein E [K02283; EC 7.4.2.8]
  R50345_06225: hypothetical protein [K02283; EC 7.4.2.8]
  R50345_06155: pilus assembly protein TadB [K12510]
  R50345_06160: type II secretion protein F [K12511]
  R50345_17095: glutamine synthetase [K01915; EC 6.3.1.2]
  R50345_08620: glutamine synthetase [K01915; EC 6.3.1.2]
  R50345_06455: acetyl-CoA acetyltransferase [K00626; EC 2.3.1.9]
  R50345_28425: hypothetical protein [K02650]
  R50345_20760: chemotaxis protein CheR [K00575; EC 2.1.1.80]
  R50345_26675: chemotaxis protein CheR [K00575; EC 2.1.1.80]
  R50345_06440: chemotaxis protein [K03406]
  R50345_20945: chemotaxis protein [K03406]
  R50345_21260: chemotaxis protein [K03406]
  R50345_08050: hypothetical protein [K03406]
  R50345_17940: hypothetical protein [K03406]
  R50345_09160: histidine kinase [K03406]
  R50345_04350: hypothetical protein [K03406]
  R50345_10210: hypothetical protein [K03406]
  R50345_29070: hypothetical protein [K03406]
  R50345_29190: chemotaxis protein [K03406]
  R50345_10450: chemotaxis protein [K03406]
  R50345_05545: hypothetical protein [K03406]
  R50345_18730: chemotaxis protein CheW [K03408]
  R50345_29595: hypothetical protein [K03407; EC 2.7.13.3]
  R50345_18735: chemotaxis protein CheA [K03407; EC 2.7.13.3]
  R50345_18785: chemotaxis protein CheY [K03413]
  R50345_21255: hypothetical protein [K03412; EC 3.1.1.61, 3.5.1.44]
  R50345_18740: chemotaxis protein CheY [K03412; EC 3.1.1.61, 3.5.1.44]
  R50345_21975: Crp/Fnr family transcriptional regulator [K10914]
  R50345_17725: cAMP-binding protein [K10914]
  R50345_01050: hypothetical protein [K10914]
  R50345_29960: hypothetical protein [K10914]
  R50345_30110: sodium:alanine symporter [K11626]
  R50345_11505: histidine kinase [K07718; EC 2.7.13.3]
  R50345_30235: sensor with HAMP domain protein [K07718; EC 2.7.13.3]
  R50345_21760: histidine kinase [K07718; EC 2.7.13.3]
  R50345_07850: helicase Ski2 [K07718; EC 2.7.13.3]
  R50345_12885: histidine kinase [K07718; EC 2.7.13.3]
  R50345_08055: histidine kinase [K07718; EC 2.7.13.3]
  R50345_14105: histidine kinase [K07718; EC 2.7.13.3]
  R50345_23610: helicase Ski2 [K07718; EC 2.7.13.3]
  R50345_15045: membrane protein [K07718; EC 2.7.13.3]
  R50345_25025: hypothetical protein [K07718; EC 2.7.13.3]
  R50345_11205: hypothetical protein [K07718; EC 2.7.13.3]
  R50345_16465: peptidase C56 [K07718; EC 2.7.13.3]
  R50345_21155: histidine kinase [K07718; EC 2.7.13.3]
  R50345_26095: histidine kinase [K07718; EC 2.7.13.3]
  R50345_04070: histidine kinase [K07718; EC 2.7.13.3]
  R50345_19245: histidine kinase [K07718; EC 2.7.13.3]
  R50345_15770: hypothetical protein [K07718; EC 2.7.13.3]
  R50345_20260: hypothetical protein [K07718; EC 2.7.13.3]
  R50345_09755: histidine kinase [K07718; EC 2.7.13.3]
  R50345_09810: hypothetical protein [K07718; EC 2.7.13.3]
  R50345_09925: hypothetical protein [K07718; EC 2.7.13.3]
  R50345_11310: hypothetical protein [K07718; EC 2.7.13.3]
  R50345_16305: histidine kinase [K07718; EC 2.7.13.3]
  R50345_07215: histidine kinase [K07718; EC 2.7.13.3]
  R50345_07275: helicase Ski2 [K07718; EC 2.7.13.3]
  R50345_21725: hypothetical protein [K07718; EC 2.7.13.3]
  R50345_21815: histidine kinase [K07718; EC 2.7.13.3]
  R50345_15125: histidine kinase [K07718; EC 2.7.13.3]
  R50345_30045: hypothetical protein [K07718; EC 2.7.13.3]
  R50345_13135: hypothetical protein [K07718; EC 2.7.13.3]
  R50345_17970: hypothetical protein [K07718; EC 2.7.13.3]
  R50345_08270: histidine kinase [K07718; EC 2.7.13.3]
  R50345_24980: hypothetical protein [K07718; EC 2.7.13.3]
  R50345_24660: hypothetical protein [K07718; EC 2.7.13.3]
  R50345_24750: hypothetical protein [K07718; EC 2.7.13.3]
  R50345_24890: histidine kinase [K07718; EC 2.7.13.3]
  R50345_06810: histidine kinase [K07718; EC 2.7.13.3]
  R50345_17660: hypothetical protein [K07718; EC 2.7.13.3]
  R50345_22290: histidine kinase [K07718; EC 2.7.13.3]
  R50345_22365: hypothetical protein [K07718; EC 2.7.13.3]
  R50345_22410: hypothetical protein [K07718; EC 2.7.13.3]
  R50345_22535: hypothetical protein [K07718; EC 2.7.13.3]
  R50345_27240: histidine kinase [K07718; EC 2.7.13.3]
  R50345_02270: histidine kinase [K07718; EC 2.7.13.3]
  R50345_07470: hypothetical protein [K07718; EC 2.7.13.3]
  R50345_12675: histidine kinase [K07718; EC 2.7.13.3]
  R50345_26780: histidine kinase [K07718; EC 2.7.13.3]
  R50345_04180: hypothetical protein [K07718; EC 2.7.13.3]
  R50345_30050: hypothetical protein [K07720]
  R50345_02140: hypothetical protein [K07720]
  R50345_21755: AraC family transcriptional regulator [K07720]
  R50345_21810: AraC family transcriptional regulator [K07720]
  R50345_27235: chemotaxis protein CheY [K07720]
  R50345_02275: AraC family transcriptional regulator [K07720]
  R50345_08095: AraC family transcriptional regulator [K07720]
  R50345_03365: hypothetical protein [K07720]
  R50345_08935: hypothetical protein [K07720]
  R50345_08975: AraC family transcriptional regulator [K07720]
  R50345_23605: AraC family transcriptional regulator [K07720]
  R50345_11200: two component transcriptional regulator [K07720]
  R50345_16470: hypothetical protein [K07720]
  R50345_21150: chemotaxis protein CheY [K07720]
  R50345_26090: AraC family transcriptional regulator [K07720]
  R50345_26100: hypothetical protein [K07720]
  R50345_30230: AraC family transcriptional regulator [K07720]
  R50345_04065: hypothetical protein [K07720]
  R50345_19250: AraC family transcriptional regulator [K07720]
  R50345_15775: hypothetical protein [K07720]
  R50345_09820: hypothetical protein [K07720]
  R50345_09920: hypothetical protein [K07720]
  R50345_11315: hypothetical protein [K07720]
  R50345_11500: AraC family transcriptional regulator [K07720]
  R50345_16300: AraC family transcriptional regulator [K07720]
  R50345_07220: hypothetical protein [K07720]
  R50345_07280: AraC family transcriptional regulator [K07720]
  R50345_21730: hypothetical protein [K07720]
  R50345_15040: AraC family transcriptional regulator [K07720]
  R50345_15120: hypothetical protein [K07720]
  R50345_13140: hypothetical protein [K07720]
  R50345_17975: hypothetical protein [K07720]
  R50345_20420: transcriptional regulator [K07720]
  R50345_24985: hypothetical protein [K07720]
  R50345_25020: hypothetical protein [K07720]
  R50345_07855: AraC family transcriptional regulator [K07720]
  R50345_12895: response regulator [K07720]
  R50345_24655: hypothetical protein [K07720]
  R50345_24745: hypothetical protein [K07720]
  R50345_24885: AraC family transcriptional regulator [K07720]
  R50345_06815: AraC family transcriptional regulator [K07720]
  R50345_17655: hypothetical protein [K07720]
  R50345_22265: transcriptional regulator [K07720]
  R50345_22285: AraC family transcriptional regulator [K07720]
  R50345_22370: hypothetical protein [K07720]
  R50345_14100: AraC family transcriptional regulator [K07720]
  R50345_07475: hypothetical protein [K07720]
  R50345_12680: AraC family transcriptional regulator [K07720]
  R50345_26775: hypothetical protein [K07720]
  R50345_04175: hypothetical protein [K07720]
  R50345_09760: hypothetical protein [K07720]
  R50345_15700: cytochrome D ubiquinol oxidase subunit I [K00425; EC 7.1.1.7]
  R50345_30595: cytochrome D ubiquinol oxidase subunit I [K00425; EC 7.1.1.7]
  R50345_15705: cytochrome D ubiquinol oxidase subunit II [K00426; EC 7.1.1.7]
  R50345_30590: cytochrome d ubiquinol oxidase subunit 2 [K00426; EC 7.1.1.7]
  R50345_16945: phosphotyrosine protein phosphatase [K25307; EC 3.1.3.48]
  R50345_25360: UDP-N-acetylglucosamine 2-epimerase [K01791; EC 5.1.3.14]
  R50345_28815: UDP-N-acetylglucosamine 2-epimerase [K01791; EC 5.1.3.14]
  R50345_10160: pectin methylesterase [K01051; EC 3.1.1.11]
  R50345_03825: glycosyl hydrolase family 5 [K01179; EC 3.2.1.4]
  R50345_11740: glycoside hydrolase [K01179; EC 3.2.1.4]
  R50345_03735: cellulase [K01179; EC 3.2.1.4]
  R50345_20080: exoglucanase [K19668; EC 3.2.1.91]
  R50345_26670: histidine kinase [K20974; EC 2.7.13.3]
  R50345_03695: histidine kinase [K20974; EC 2.7.13.3]
  R50345_28610: flagellar synthesis anti-sigma-D factor [K02398]
